One subsystem of iCre1355_mixo (FarukEfe/McMasterU-iGEM-2025-Modelling), a genome-scale metabolic model of Chlamydomonas reinhardtii: 26 reactions and 23 genes.

1. chitobiosyldiphosphodolichol beta-mannosyltransferase
   GDP-D-mannose + PP-Dol(-a1)GlcNAc(4-b1)GlcNAc → GDP + PP-Dol(-a1)GlcNAc(4-b1)GlcNAc(4-b1)Man + H+  (cytosol)
   Genes: Cre12.g516550.t1.2

2. alpha-1,3-mannosyltransferase (doldpglcnacglcnacmanman)
   GDP-D-mannose + PP-Dol(-a1)GlcNAc(4-b1)GlcNAc(4-b1)Man → GDP + PP-Dol(-a1)GlcNAc(4-b1)GlcNAc(4-b1)Man(3-a1)Man + H+  (cytosol)
   Genes: Cre02.g095147.t1.1

3. alpha-1,6-mannosyltransferase (doldpglcnacglcnacman(man)man)
   GDP-D-mannose + PP-Dol(-a1)GlcNAc(4-b1)GlcNAc(4-b1)Man(3-a1)Man → GDP + PP-Dol(-a1)GlcNAc(4-b1)GlcNAc(4-b1)Man[(6-a1)Man](3-a1)Man + H+  (cytosol)
   Genes: Cre02.g095147.t1.1

4. alpha-1,2-mannosyltransferase (doldpglcnacglcnacman(man)manman)
   PP-Dol(-a1)GlcNAc(4-b1)GlcNAc(4-b1)Man[(6-a1)Man](3-a1)Man + GDP-D-mannose → PP-Dol(-a1)GlcNAc(4-b1)GlcNAc(4-b1)Man[(6-a1)Man](3-a1)Man(2-a1)Man + GDP + H+  (cytosol)
   Genes: Cre01.g058521.t1.1

5. alpha-1,2-mannosyltransferase (doldpglcnacglcnacman(man)manmanman)
   PP-Dol(-a1)GlcNAc(4-b1)GlcNAc(4-b1)Man[(6-a1)Man](3-a1)Man(2-a1)Man + GDP-D-mannose → PP-Dol(-a1)GlcNAc(4-b1)GlcNAc(4-b1)Man[(6-a1)Man](3-a1)Man(2-a1)Man(2-a1)Man + GDP + H+  (cytosol)
   Genes: Cre01.g058521.t1.1

6. dolichyl-phosphate-mannose-glycolipid alpha-mannosyltransferase (doldpglcnacglcnacman(manman)manmanman)
   Dolichyl phosphate D-mannose + PP-Dol(-a1)GlcNAc(4-b1)GlcNAc(4-b1)Man[(6-a1)Man](3-a1)Man(2-a1)Man(2-a1)Man → Dolichol phosphate + PP-Dol(-a1)GlcNAc(4-b1)GlcNAc(4-b1)Man[(6-a1)Man(3-a1)Man](3-a1)Man(2-a1)Man(2-a1)Man + H+  (cytosol)

7. alpha-1,2-mannosyltransferase (doldpglcnacglcnacman(manmanman)manmanman)
   Dolichyl phosphate D-mannose + PP-Dol(-a1)GlcNAc(4-b1)GlcNAc(4-b1)Man[(6-a1)Man(3-a1)Man](3-a1)Man(2-a1)Man(2-a1)Man → Dolichol phosphate + PP-Dol(-a1)GlcNAc(4-b1)GlcNAc(4-b1)Man[(6-a1)Man(3-a1)Man(2-a1)Man](3-a1)Man(2-a1)Man(2-a1)Man + H+  (cytosol)

8. dolichyl-phosphate-mannose-glycolipid alpha-mannosyltransferase (doldpglcnacglcnacman(man(man)manman)manmanman)
   Dolichyl phosphate D-mannose + PP-Dol(-a1)GlcNAc(4-b1)GlcNAc(4-b1)Man[(6-a1)Man(3-a1)Man(2-a1)Man](3-a1)Man(2-a1)Man(2-a1)Man → Dolichol phosphate + PP-Dol(-a1)GlcNAc(4-b1)GlcNAc(4-b1)Man[(6-a1)Man[(6-a1)Man](3-a1)Man(2-a1)Man](3-a1)Man(2-a1)Man(2-a1)Man + H+  (cytosol)

9. alpha-1,2-mannosyltransferase (doldpglcnacglcnacman(man(manman)manman)manmanman)
   Dolichyl phosphate D-mannose + PP-Dol(-a1)GlcNAc(4-b1)GlcNAc(4-b1)Man[(6-a1)Man[(6-a1)Man](3-a1)Man(2-a1)Man](3-a1)Man(2-a1)Man(2-a1)Man → Dolichol phosphate + PP-Dol(-a1)GlcNAc(4-b1)GlcNAc(4-b1)Man[(6-a1)Man[(6-a1)Man(2-a1)Man](3-a1)Man(2-a1)Man](3-a1)Man(2-a1)Man(2-a1)Man + H+  (cytosol)

10. alpha-1,3-glucosyltransferase (doldpglcnacglcnacman(man(manman)manman)manmanmanglc)
   Dolichyl beta-D-glucosyl phosphate + PP-Dol(-a1)GlcNAc(4-b1)GlcNAc(4-b1)Man[(6-a1)Man[(6-a1)Man(2-a1)Man](3-a1)Man(2-a1)Man](3-a1)Man(2-a1)Man(2-a1)Man → Dolichol phosphate + PP-Dol(-a1)GlcNAc(4-b1)GlcNAc(4-b1)Man[(6-a1)Man[(6-a1)Man(2-a1)Man](3-a1)Man(2-a1)Man](3-a1)Man(2-a1)Man(2-a1)Man(3-a1)Glc + H+  (cytosol)
   Genes: Cre16.g690150.t1.2

11. alpha-1,3-glucosyltransferase (doldpglcnacglcnacman(man(manman)manman)manmanmanglcglc)
   Dolichyl beta-D-glucosyl phosphate + PP-Dol(-a1)GlcNAc(4-b1)GlcNAc(4-b1)Man[(6-a1)Man[(6-a1)Man(2-a1)Man](3-a1)Man(2-a1)Man](3-a1)Man(2-a1)Man(2-a1)Man(3-a1)Glc → Dolichol phosphate + PP-Dol(-a1)GlcNAc(4-b1)GlcNAc(4-b1)Man[(6-a1)Man[(6-a1)Man(2-a1)Man](3-a1)Man(2-a1)Man](3-a1)Man(2-a1)Man(2-a1)Man(3-a1)Glc(3-a1)Glc + H+  (cytosol)
   Genes: Cre09.g414250.t1.1

12. alpha-1,2-glucosyltransferase (doldpglcnacglcnacman(man(manman)manman)manmanmanglcglcglc)
   Dolichyl beta-D-glucosyl phosphate + PP-Dol(-a1)GlcNAc(4-b1)GlcNAc(4-b1)Man[(6-a1)Man[(6-a1)Man(2-a1)Man](3-a1)Man(2-a1)Man](3-a1)Man(2-a1)Man(2-a1)Man(3-a1)Glc(3-a1)Glc → Dolichol phosphate + PP-Dol(-a1)GlcNAc(4-b1)GlcNAc(4-b1)Man[(6-a1)Man[(6-a1)Man(2-a1)Man](3-a1)Man(2-a1)Man](3-a1)Man(2-a1)Man(2-a1)Man(3-a1)Glc(3-a1)Glc(2-a1)Glc + H+  (cytosol)

13. dolichyl-diphosphooligosaccharide-protein glycotransferase
   protein-linked asparagine residue (N-glycosylation site) + PP-Dol(-a1)GlcNAc(4-b1)GlcNAc(4-b1)Man[(6-a1)Man[(6-a1)Man(2-a1)Man](3-a1)Man(2-a1)Man](3-a1)Man(2-a1)Man(2-a1)Man(3-a1)Glc(3-a1)Glc(2-a1)Glc → Dolichyl diphosphate + Asn(-b1)GlcNAc(4-b1)GlcNAc(4-b1)Man[(6-a1)Man[(6-a1)Man(2-a1)Man](3-a1)Man(2-a1)Man](3-a1)Man(2-a1)Man(2-a1)Man(3-a1)Glc(3-a1)Glc(2-a1)Glc + 3 H+  (cytosol)
   Genes: Cre12.g523300.t1.2 and (Cre08.g368450.t1.2 or Cre08.g368450.t2.1) and Cre14.g614100.t1.2 and (Cre09.g387245.t1.1 or Cre07.g330100.t1.2)

14. mannosyl-oligosaccharide glucosidase (asnglcnacglcnacman(man(manman)manman)manmanmanglcglc) (glc-A)
   H2O + Asn(-b1)GlcNAc(4-b1)GlcNAc(4-b1)Man[(6-a1)Man[(6-a1)Man(2-a1)Man](3-a1)Man(2-a1)Man](3-a1)Man(2-a1)Man(2-a1)Man(3-a1)Glc(3-a1)Glc(2-a1)Glc → alpha-D-glucose + Asn(-b1)GlcNAc(4-b1)GlcNAc(4-b1)Man[(6-a1)Man[(6-a1)Man(2-a1)Man](3-a1)Man(2-a1)Man](3-a1)Man(2-a1)Man(2-a1)Man(3-a1)Glc(3-a1)Glc  (cytosol)
   Genes: Cre13.g579734.t1.1

15. glucan 1,3-alpha-glucosidase (asnglcnacglcnacman(man(manman)manman)manmanmanglc) (glc-A)
   H2O + Asn(-b1)GlcNAc(4-b1)GlcNAc(4-b1)Man[(6-a1)Man[(6-a1)Man(2-a1)Man](3-a1)Man(2-a1)Man](3-a1)Man(2-a1)Man(2-a1)Man(3-a1)Glc(3-a1)Glc → alpha-D-glucose + Asn(-b1)GlcNAc(4-b1)GlcNAc(4-b1)Man[(6-a1)Man[(6-a1)Man(2-a1)Man](3-a1)Man(2-a1)Man](3-a1)Man(2-a1)Man(2-a1)Man(3-a1)Glc  (cytosol)
   Genes: Cre03.g190500.t1.2

16. glucan 1,3-alpha-glucosidase (asnglcnacglcnacman(man(manman)manman)manmanman) (glc-A)
   H2O + Asn(-b1)GlcNAc(4-b1)GlcNAc(4-b1)Man[(6-a1)Man[(6-a1)Man(2-a1)Man](3-a1)Man(2-a1)Man](3-a1)Man(2-a1)Man(2-a1)Man(3-a1)Glc → alpha-D-glucose + Asn(-b1)GlcNAc(4-b1)GlcNAc(4-b1)Man[(6-a1)Man[(6-a1)Man(2-a1)Man](3-a1)Man(2-a1)Man](3-a1)Man(2-a1)Man(2-a1)Man  (cytosol)
   Genes: Cre03.g190500.t1.2

17. mannosyl-oligosaccharide 1,2-alpha-mannosidase (asnglcnacglcnacman(man(man)man)man)
   Asn(-b1)GlcNAc(4-b1)GlcNAc(4-b1)Man[(6-a1)Man[(6-a1)Man(2-a1)Man](3-a1)Man(2-a1)Man](3-a1)Man(2-a1)Man(2-a1)Man + 4 H2O → Asn(-b1)GlcNAc(4-b1)GlcNAc(4-b1)Man[(6-a1)Man[(6-a1)Man](3-a1)Man](3-a1)Man + 4 D-Mannose  (cytosol)
   Genes: Cre07.g336600.t1.1 or Cre07.g336600.t2.1 or Cre06.g301600.t1.1

18. mannosyl-oligosaccharide 1,3-1,6-alpha-mannosidase (asnglcnacglcnacman(man)man)
   Asn(-b1)GlcNAc(4-b1)GlcNAc(4-b1)Man[(6-a1)Man[(6-a1)Man](3-a1)Man](3-a1)Man + 2 H2O → Asn(-b1)GlcNAc(4-b1)GlcNAc(4-b1)Man[(6-a1)Man](3-a1)Man + 2 D-Mannose  (cytosol)
   Genes: Cre10.g437950.t1.2

19. glucan 1,3-alpha-glucosidase (asnglcnacglcnacman(man(manman)manman)manmanman) (glc-B)
   H2O + Asn(-b1)GlcNAc(4-b1)GlcNAc(4-b1)Man[(6-a1)Man[(6-a1)Man(2-a1)Man](3-a1)Man(2-a1)Man](3-a1)Man(2-a1)Man(2-a1)Man(3-a1)Glc → beta-D-glucose + Asn(-b1)GlcNAc(4-b1)GlcNAc(4-b1)Man[(6-a1)Man[(6-a1)Man(2-a1)Man](3-a1)Man(2-a1)Man](3-a1)Man(2-a1)Man(2-a1)Man  (cytosol)
   Genes: Cre03.g190500.t1.2

20. glucan 1,3-alpha-glucosidase (asnglcnacglcnacman(man(manman)manman)manmanmanglc) (glc-B)
   H2O + Asn(-b1)GlcNAc(4-b1)GlcNAc(4-b1)Man[(6-a1)Man[(6-a1)Man(2-a1)Man](3-a1)Man(2-a1)Man](3-a1)Man(2-a1)Man(2-a1)Man(3-a1)Glc(3-a1)Glc → beta-D-glucose + Asn(-b1)GlcNAc(4-b1)GlcNAc(4-b1)Man[(6-a1)Man[(6-a1)Man(2-a1)Man](3-a1)Man(2-a1)Man](3-a1)Man(2-a1)Man(2-a1)Man(3-a1)Glc  (cytosol)
   Genes: Cre03.g190500.t1.2

21. mannosyl-oligosaccharide glucosidase (asnglcnacglcnacman(man(manman)manman)manmanmanglcglc) (glc-B)
   H2O + Asn(-b1)GlcNAc(4-b1)GlcNAc(4-b1)Man[(6-a1)Man[(6-a1)Man(2-a1)Man](3-a1)Man(2-a1)Man](3-a1)Man(2-a1)Man(2-a1)Man(3-a1)Glc(3-a1)Glc(2-a1)Glc → beta-D-glucose + Asn(-b1)GlcNAc(4-b1)GlcNAc(4-b1)Man[(6-a1)Man[(6-a1)Man(2-a1)Man](3-a1)Man(2-a1)Man](3-a1)Man(2-a1)Man(2-a1)Man(3-a1)Glc(3-a1)Glc  (cytosol)
   Genes: Cre13.g579734.t1.1

22. dolichyl-diphosphate phosphohydrolase, EC 3.6.1.43
   Dolichyl diphosphate + H2O → Dolichol phosphate + Phosphate + H+  (cytosol)
   Genes: Cre06.g295250.t1.1

23. dolichyl-phosphate beta-D-mannosyltransferase
   GDP-D-mannose + Dolichol phosphate → GDP + Dolichyl phosphate D-mannose  (cytosol)
   Genes: Cre03.g150950.t1.1

24. UDP-GlcNAc:dolichyl-phosphate N-acetylglucosaminephosphotransferase
   UDP-N-acetyl-D-glucosamine + Dolichol phosphate + 2 H+ → UMP + PP-Dol(-a1)GlcNAc  (cytosol)
   Genes: Cre16.g663100.t1.1

25. UDP-GlcNAc:dolichyl-pyrophosphoryl-GlcNAc GlcNAc transferase
   UDP-N-acetyl-D-glucosamine + PP-Dol(-a1)GlcNAc → UDP + PP-Dol(-a1)GlcNAc(4-b1)GlcNAc + H+  (cytosol)
   Genes: Cre13.g585850.t1.2 or Cre16.g669950.t1.2

26. dolichyl-phosphate beta-glucosyltransferase, EC 2.4.1.117
   UDP-glucose + Dolichol phosphate → UDP + Dolichyl beta-D-glucosyl phosphate  (cytosol)
   Genes: Cre16.g652850.t1.2

Genes: Cre12.g516550.t1.2, Cre12.g523300.t1.2, Cre08.g368450.t1.2, Cre08.g368450.t2.1, Cre14.g614100.t1.2, Cre09.g387245.t1.1, Cre07.g330100.t1.2, Cre06.g295250.t1.1, Cre16.g690150.t1.2, Cre09.g414250.t1.1, Cre03.g150950.t1.1, Cre01.g058521.t1.1, Cre02.g095147.t1.1, Cre16.g663100.t1.1, Cre13.g585850.t1.2, Cre16.g669950.t1.2, Cre13.g579734.t1.1, Cre03.g190500.t1.2, Cre07.g336600.t1.1, Cre07.g336600.t2.1, Cre06.g301600.t1.1, Cre10.g437950.t1.2, Cre16.g652850.t1.2

Subsystem: N-Glycan biosynthesis